Mergem of model_cgriseus translated to metanetx (mergem v1.1.0) (natJimenez/eukaryo_methods): Nitrotoluene degradation
Organism: an organism or community that the file does not name
3 reactions and 2 genes.
The model file names no subsystems; reactions are grouped by the subsystem or pathway that their identifiers have in BiGG, VMH, KEGG or MetaCyc, so a group may be only a fragment of its pathway.

1. 2,4-Diamino-6-nitrotoluene + Acetyl-CoA <=> 4-Acetamido-2-amino-6-nitrotoluene + CoA (R08036__cytop), EC 2.3.1.5
   2,4-Diamino-6-nitrotoluene + Acetyl-CoA ⇌ CoA + 4-Acetamido-2-amino-6-nitrotoluene  (cytoplasmic)
   Genes: EGW13873_1 or EGW13872_1

2. 4 4-Hydroxylamino-2,6-dinitrotoluene + Oxygen <=> 2 2,2',6,6'-Tetranitro-4,4'-azoxytoluene + 4 H2O (R08020__cytop)
   Oxygen + 4 4-Hydroxylamino-2,6-dinitrotoluene ⇌ 2 2,2',6,6'-Tetranitro-4,4'-azoxytoluene + 4 H2O  (cytoplasmic)

3. 2,4-Diamino-6-nitrotoluene + Acetyl-CoA <=> 4-Acetamido-2-amino-6-nitrotoluene + CoA (R08036__nucl), EC 2.3.1.5
   Acetyl-CoA + 2,4-Diamino-6-nitrotoluene ⇌ CoA + 4-Acetamido-2-amino-6-nitrotoluene  (nuclear)
   Genes: EGW13872_1 or EGW13873_1